Organism: Bos taurus
Category: Metabolic
Propagated by homology from PW034282

Summary
A triglyceride (TG, triacylglycerol, TAG, or triacylglyceride) is an ester derived from glycerol and three fatty acids. Triglycerides are the main constituents of body fat in humans and other animals, as well as vegetable fat. They are also present in the blood to enable the bidirectional transference of adipose fat and blood glucose from the liver, and are a major component of human skin oils. (Wikipedia) De novo biosynthesis of triglycerides is also known as the phosphatidic acid pathway, and it is mainly associated with the liver and adipose tissue. All membrane-localized enzymes are coloured dark green in the image. First, dihydroxyacetone phosphate (or glycerone phosphate) from glycolysis is used by the cytosolic enzyme glycerol-3-phosphate dehydrogenase [NAD(+)] to synthesize sn-glycerol 3-phosphate. Second, the mitochondrial outer membrane enzyme glycerol-3-phosphate acyltransferase esterifies an acyl-group to the sn-1 position of sn-glycerol 3-phosphate to form 1-acyl-sn-glycerol 3-phosphate (lysophosphatidic acid or LPA). The next three steps are localized to the endoplasmic reticulum membrane. The enzyme 1-acyl-sn-glycerol-3-phosphate acyltransferase converts LPA into phosphatidic acid (1,2-diacyl-sn-glycerol 3-phosphate) by esterifying an acyl-group to the sn-2 position of the glycerol backbone. Next, magnesium-dependent phosphatidate phosphatase catalyzes the conversion of phosphatidic acid into diacylglycerol. Last, the enzyme diacylglycerol O-acyltransferase synthesizes triacylglycerol from diacylglycerol and a fatty acyl-CoA.

Reactions among these elements
1. Dihydroxyacetone phosphate + NADH => Glycerol 3-phosphate + NAD; catalysed by Glycerol-3-phosphate dehydrogenase [NAD(+)], cytoplasmic (GPD1)
2. α-Linolenoyl-CoA + Glycerol 3-phosphate => Coenzyme A + LysoPA(18:3(9Z,12Z,15Z)/0:0); catalysed by Glycerol-3-phosphate acyltransferase (GNPAT)
3. LysoPA(18:3(9Z,12Z,15Z)/0:0) + Eicosadienoyl-CoA => Coenzyme A + PA(18:3(9Z,12Z,15Z)/20:2(11Z,14Z)); catalysed by 1-Acyl-sn-glycerol-3-phosphate acyltransferase (AGPAT1)
4. PA(18:3(9Z,12Z,15Z)/20:2(11Z,14Z)) + Water => DG(18:3(9Z,12Z,15Z)/20:2(11Z,14Z)/0:0) + Phosphate; catalysed by Phosphatidate phosphatase
5. DG(18:3(9Z,12Z,15Z)/20:2(11Z,14Z)/0:0) + Stearidonoyl-CoA => TG(18:3(9Z,12Z,15Z)/20:2(11Z,14Z)/18:4(6Z,9Z,12Z,15Z)) + Coenzyme A; catalysed by Diacylglycerol O-acyltransferase

Proteins
Glycerol-3-phosphate dehydrogenase [NAD(+)], cytoplasmic (GPD1, Q5EA88)

Metabolites
Coenzyme A; DG(18:3(9Z,12Z,15Z)/20:2(11Z,14Z)/0:0); Dihydroxyacetone phosphate; Eicosadienoyl-CoA; Glycerol 3-phosphate; Hydrogen Ion; LysoPA(18:3(9Z,12Z,15Z)/0:0); NAD; NADH; PA(18:3(9Z,12Z,15Z)/20:2(11Z,14Z)); Phosphate; Stearidonoyl-CoA; TG(18:3(9Z,12Z,15Z)/20:2(11Z,14Z)/18:4(6Z,9Z,12Z,15Z)); Water; α-Linolenoyl-CoA

Pathway: De Novo Triacylglycerol Biosynthesis TG(18:3(9Z,12Z,15Z)/20:2(11Z,14Z)/18:4(6Z,9Z,12Z,15Z)) (PW161287)